Purine catabolism in Bacillus cereus HuB13 1
Subsystem of AGORA2 Bacillus cereus HuB13 1, a genome-scale metabolic model of Bacillus cereus HuB13 1, version 2.01. It holds 17 reactions and 34 genes.

1. 5aizc decarboxylase (5AIZCDC), EC 4.1.1.21
   5-amino-1-(5-phospho-D-ribosyl)imidazole-4-carboxylate + H+ => 5-amino-1-(5-phospho-D-ribosyl)imidazole + CO2  (cytosol)
   Genes: (IGG_RS33660 and IGG_RS33655) or IGG_RS33660 or IGG_RS33655
   MetaNetX MNXR81638

2. 5-Hydroxyisourate amidohydrolase (5HISAH)
   5-Hydroxyisourate + H2O <=> 5-Hydroxy-2-oxo-4-ureido-2,5-dihydro-1H-imidazole-5-carboxylate + H+  (cytosol)
   Genes: WP_000139960.1 or WP_001108386.1 or IGG_RS22915

3. adenosine hydrolase (ADNUC), EC 3.2.2.8
   Adenosine + H2O => Adenine + D-ribose  (cytosol)
   Genes: IGG_RS19215 or WP_001125064.1 or WP_001223686.1 or IGG_RS21200 or IGG_RS29275 or IGG_RS12050 or IGG_RS17475
   MetaNetX MNXR68287

4. Purine-Nucleoside Phosphorylase (Deoxyadenosine) (PUNP2), EC 2.4.2.1
   2-deoxyadenosine + phosphate <=> 2-Deoxy-D-ribose 1-phosphate + Adenine  (cytosol)
   Genes: (IGG_RS07000 or IGG_RS23990 or IGG_RS10000) or (WP_000110707.1 or WP_001078446.1)
   Rhea 27745; KEGG R02557; MetaNetX MNXR103344

5. Purine-Nucleoside Phosphorylase (Deoxyguanosine) (PUNP4), EC 2.4.2.1, 2.4.2.4
   Deoxyguanosine + phosphate <=> 2-Deoxy-D-ribose 1-phosphate + Guanine  (cytosol)
   Genes: (IGG_RS07000 or IGG_RS23990 or IGG_RS10000) or (WP_000110707.1 or WP_001078446.1)
   Rhea 27741; KEGG R01969; MetaNetX MNXR103346

6. Purine-Nucleoside Phosphorylase (Deoxyinosine) (PUNP6), EC 2.4.2.1, 2.4.2.4
   Deoxyinosine + phosphate <=> 2-Deoxy-D-ribose 1-phosphate + Hypoxanthine  (cytosol)
   Genes: (IGG_RS07000 or IGG_RS23990 or IGG_RS10000) or (WP_001078446.1 or WP_000110707.1)
   Rhea 27753; KEGG R02748; MetaNetX MNXR103348

7. Purine-Nucleoside Phosphorylase (Inosine) (PUNP5), EC 2.4.2.1, 2.4.2.15
   Inosine + phosphate <=> Hypoxanthine + alpha-D-Ribose 1-phosphate  (cytosol)
   Genes: (IGG_RS10000 or IGG_RS07000 or IGG_RS23990) or (WP_001078446.1 or WP_000110707.1) or WP_001092208.1
   Rhea 27649; KEGG R01863; MetaNetX MNXR103347

8. Purine nucleoside:orthophosphate ribosyltransferase (PNSDOPRT)
   Nebularine + phosphate <=> Purine + alpha-D-Ribose 1-phosphate  (cytosol)
   Genes: WP_001078446.1 or WP_000110707.1

9. Purine-Nucleoside Phosphorylase (Guanosine) (PUNP3), EC 2.4.2.1, 2.4.2.15
   Guanosine + phosphate <=> Guanine + alpha-D-Ribose 1-phosphate  (cytosol)
   Genes: (IGG_RS10000 or IGG_RS07000 or IGG_RS23990) or (WP_001078446.1 or WP_000110707.1) or WP_001092208.1
   Rhea 13236; KEGG R02147; MetaNetX MNXR103345

10. Urate-3-ribonucleoside:orthophosphate D-ribosyltransferase (URNRT)
   phosphate + Urate-3-ribonucleoside <=> alpha-D-Ribose 1-phosphate + Urate  (cytosol)
   Genes: IGG_RS23985 or WP_001983022.1 or WP_001243066.1 or IGG_RS08800

11. Allantoate amidinohydrolase (ALLTAH), EC 3.5.3.4
   allantoate + H2O <=> (-)-Ureidoglycolate + Urea  (cytosol)
   Genes: WP_000399831.1
   MetaNetX MNXR665

12. Ureidoglycine aminohydrolase (URDGLYAH), EC 3.5.3.26
   H2O + Ureidoglycine <=> Ammonium + (-)-Ureidoglycolate  (cytosol)
   Genes: WP_001244184.1 or WP_000709191.1 or IGG_RS15205
   MetaNetX MNXR84385

13. 5-Nucleotidase (IMP) (NTD11), EC 3.1.3.5, 3.1.3.99
   H2O + IMP => Inosine + phosphate  (cytosol)
   Genes: IGG_RS24060 or IGG_RS20390
   Rhea 27721; KEGG R01126; MetaNetX MNXR102030

14. 5-Ureido-4-imidazole carboxylate hydrolase (UICH)
   5-Ureido-4-imidazole carboxylate + H2O + 2 H+ <=> 4-Amino-5-imidazolecarboxylic acid + CO2 + Ammonium  (cytosol)
   Genes: WP_001244184.1 or IGG_RS15205 or WP_000709191.1

15. xanthine phosphoribosyltransferase (XPPT), EC 2.4.2.22, 2.4.2.8
   5-Phospho-alpha-D-ribose 1-diphosphate + Xanthine => Diphosphate + Xanthosine 5-phosphate  (cytosol)
   Genes: 1053208.3.1901.peg
   KEGG R02142; MetaNetX MNXR105243

16. Xanthine phosphoribosyltransferase, reversible (XPPTr), EC 2.4.2.22, 2.4.2.8
   Diphosphate + Xanthosine 5-phosphate <=> 5-Phospho-alpha-D-ribose 1-diphosphate + Xanthine  (cytosol)
   Genes: (IGG_RS27700 or IGG_RS11005) or (IGG_RS07530 or WP_000866483.1)
   MetaNetX MNXR70076

17. Xanthine:Oxygen Oxidoreductase (r0504), EC 1.17.3.2
   H2O + O2 + Xanthine => Hydrogen peroxide + Urate  (cytosol)
   Genes: WP_000940073.1
   MetaNetX MNXR5352